iCTH659 (maranasgroup/iCTH669), a genome-scale metabolic model of an organism or community that the file does not name: subsystems with one or two reactions
The model file names no subsystems; reactions are grouped by the subsystem or pathway that their identifiers have in BiGG, VMH, KEGG or MetaCyc, so a group may be only a fragment of its pathway.

- 2 H plus e [extracellular space] + 2 Phosphate_c [cytosol] => H2O_c [cytosol] + H plus c [cytosol] + PPi_c [cytosol]. Inorganic diphosphatase, proton transporting (EC 3.6.1.1), encoded by GenBank_Inorganic_diphosphatase_Clo1313_0823.
- L Malate c + NADP_c => CO2_c + NADPH_c + Pyruvate_c in the cytosol. Malic enzyme (NADP) (EC 1.1.1.38, 1.1.1.39), encoded by GenBank_malic_protein_NAD__binding_protein_Clo1313_1879.
Subsystem: Anaplerotic Reactions

- H plus c + Pyruvate_c + TPP_c => 2 Hydroxyethyl ThPP c + CO2_c in the cytosol. Pyruvate dehydrogenase (acetyl-transferring) (EC 1.2.4.1, 2.2.1.6, 4.1.1.1), encoded by GenBank_acetolactate_synthase,_large_subunit,_biosynthetic_type_Clo1313_0099 or GenBank_acetolactate_synthase,_small_subunit_Clo1313_0100 or GenBank_acetolactate_synthase,_large_subunit,_biosynthetic_type_Clo1313_0305.
Subsystem: Glycolysis / Gluconeogenesis;Alanine and aspartate metabolism

- Chitobiose_c + H2O_c => 2 N Acetyl D glucosamine c in the cytosol. Beta-N-acetylhexosaminidase, cytosol (EC 3.2.1.52), encoded by GenBank_glycoside_hydrolase_family_3_domain_protein_Clo1313_1904.
Subsystem: Aminosugars metabolism

- H2O_c + 2 H plus c + Urea_c => CO2_c + 2 NH3_c in the cytosol. Urease (EC 3.5.1.5), encoded by GenBank_urease,_alpha_subunit_Clo1313_2490 and GenBank_urease,_beta_subunit_Clo1313_2491 and GenBank_urease,_gamma_subunit_Clo1313_2492.
Subsystem: UREA CYCLE

- H2O_c + NAD_c + NH3_c <=> 2 H plus c + Hydroxylamine_c + NADH_c in the cytosol. Hydroxylamine reductase (EC 1.7.1.10, 1.7.99.1), encoded by GenBank_hybrid_cluster_protein_Clo1313_2198.
Subsystem: Nitrite metabolism

- L Alanine c + Glyoxalate_c <=> Glycine_c + Pyruvate_c in the cytosol. Alanine glyoxylate aminotransferase (EC 2.6.1.44), encoded by GenBank_Alanine____glyoxylate_transaminase_Clo1313_1964.
Subsystem: Alanine, aspartate and glutamate metabolism

- ATP_c + H plus c + Sulfate_c => APS_c + PPi_c in the cytosol. Sulfate adenylyltransferase (EC 2.7.7.4), encoded by GenBank_sulfate_adenylyltransferase,_large_subunit_Clo1313_0120 or GenBank_phosphoadenosine_phosphosulfate_reductase_Clo1313_0119.
- ATP_c + dIDP_c => ADP_c + dITP_c in the cytosol. Nucleoside-diphosphate kinase (ATP:dIDP) (EC 2.7.4.6), encoded by GenBank_Nucleoside__diphosphate_kinase_Clo1313_1508.
Subsystem: Nucleotides

- ATP_c + NH3_c + UTP_c => ADP_c + CTP_c + 2 H plus c + Phosphate_c in the cytosol. CTP synthase  NH3 (EC 6.3.4.2), encoded by GenBank_CTP_synthase_Clo1313_2597.
Subsystem: Nucleotide Metabolism

- Glycolate_c + NAD_c <=> Glyoxalate_c + H plus c + NADH_c in the cytosol. Glycolate dehydrogenase (NAD) (EC 1.1.1.26, 1.1.1.29), encoded by GenBank_D__isomer_specific_2__hydroxyacid_dehydrogenase_NAD__binding_protein_Clo1313_1953.
Subsystem: Glyoxylate Metabolism

- 3 H plus c + 3 NADPH_c + Sulfite_c => 3 H2O_c + H2S_c + 3 NADP_c in the cytosol. hydrogen-sulfide:NADP+ oxidoreductase (EC 1.8.1.2), no gene assigned.
Subsystem: superpathway of L-methionine biosynthesis (by sulfhydrylation)

- 6 Reducedferredoxin_c + 6 H plus c + Sulfite_c => 6 Oxidizedferredoxin_c + 3 H2O_c + H2S_c in the cytosol. Sulfite reductase (ferredoxin) (EC 1.8.7.1), encoded by GenBank_nitrite_and_sulphite_reductase_4Fe__4S_region_Clo1313_0124 or GenBank_SirA__like_domain__containing_protein_Clo1313_0125.
Subsystem: Sulfur metabolism

- CELB_c + Phosphate_c => Glucose 1 phosphate c + D Glucose c in the cytosol. Cellobiose phosphorylase (EC 2.4.1.20), encoded by GenBank_glycosyltransferase_36_Clo1313_1954.
Subsystem: Cellulose Metabolism

- H2O_c + O Succinyl L homoserine c => 2 Oxobutyrate c + H plus c + NH3_c + Succinate_c in the cytosol. O-Succinyl-L-homoserine succinate-lyase (deaminating;2-oxobutanoate-forming) (EC 2.5.1.48), encoded by GenBank_Cys/Met_metabolism_pyridoxal__phosphate__dependent_protein_Clo1313_0388.
Subsystem: Methionine and cysteine metabolism

- Dolichyl phosphate c + GDP mannose c => Dolichyl phosphate D mannose c + GDP_c in the cytosol. Dolichyl-phosphate beta-D-mannosyltransferase (EC 2.4.1.83), encoded by GenBank_glycosyl_transferase_family_2_Clo1313_0645 or GenBank_glycosyl_transferase_family_2_Clo1313_0648 or GenBank_glycosyl_transferase_family_2_Clo1313_0650.
Subsystem: N-Glycan biosynthesis

- Glycerone phosphate c => 2 Oxopropanal c + Phosphate_c in the cytosol. Methylglyoxal synthase (EC 4.2.3.3), encoded by GenBank_methylglyoxal_synthase_Clo1313_2136.
Subsystem: Methylglyoxal Metabolism

- DMAPP_c + tRNA_c <=> 6ipadtrna + PPi_c in the cytosol. delta2-isopentenyl-diphosphate:tRNA isopentenyltransferase (EC 2.5.1.75), encoded by GenBank_tRNA_delta2__isopentenylpyrophosphate_transferase_Clo1313_1447.
Subsystem: Zeatin biosynthesis

- ATP_c + CoA_c + Palmitate_c => AMP_c + Palmitoyl CoA c + PPi_c in the cytosol. Fatty acid  CoA ligase  hexadecanoate (EC 6.2.1.3), encoded by GenBank_AMP__dependent_synthetase_and_ligase_Clo1313_1024.
Subsystem: Fatty acid activation

- 2 keto 3 deoxygluconate c + NAD_c <=> 2 5 Diketo 3 deoxy D gluconate c + H plus c + NADH_c in the cytosol. 2-Dehydro-3-deoxy-D-gluconate:NAD+ 5-oxidoreductase (EC 1.1.1.125, 1.1.1.127), encoded by GenBank_short__chain_dehydrogenase/reductase_SDR_Clo1313_0815.
- H plus c + NADH_c + D Lyxulose c => NAD_c + Xylitol_c in the cytosol. Xylitol dehydrogenase  D xyulose forming (EC 1.1.1.9, 1.1.1.14), encoded by GenBank_Alcohol_dehydrogenase_GroES_domain_protein_Clo1313_0076.
Subsystem: Pentose and glucuronate interconversions

- L Aspartate4 semialdehyde c + H plus c + NADPH_c => L Homoserine c + NADP_c in the cytosol. Homoserine dehydrogenase (EC 1.1.1.3), encoded by GenBank_homoserine_dehydrogenase_Clo1313_1938 or GenBank_homoserine_dehydrogenase_Clo1313_0872.
Subsystem: Glycine, serine and threonine metabolism;Lysine biosynthesis

- N Acetyl D mannosamine c + H2O_c + Phosphoenolpyruvate_c => Neu5Ac_c + Phosphate_c in the cytosol. N-Acetylneuraminate pyruvate-lyase (EC 2.5.1.56), encoded by GenBank_pseudaminic_acid_synthase_Clo1313_2902 or GenBank_N__acetylneuraminate_synthase_Clo1313_0230.
Subsystem: Murein Biosynthesis

- S Dihydroorotate c + NAD_c => H plus c + NADH_c + Orotate_c in the cytosol. Dihydoorotic acid dehydrogenase (EC 1.3.98.1), encoded by GenBank_dihydroorotate_dehydrogenase_family_protein_Clo1313_1270 or GenBank_Dihydroorotate_dehydrogenase,_electron_transfer_subunit,_iron__sulfur_cluster_binding_domain_Clo1313_1269.
Subsystem: Pyrimidine Biosynthesis

- 3 Hydroxybutanoyl CoA c + NADP_c <=> Acetoacetyl CoA c + 2 H plus c + NADPH_c in the cytosol. (R)-3-Hydroxybutanoyl-CoA:NADP+ oxidoreductase (EC 1.1.1.36), encoded by GenBank_3__oxoacyl__acyl__carrier__protein_reductase_Clo1313_1283.
Subsystem: Glyoxylate and dicarboxylate metabolism

- GABA_c + L Histidine c => H2O_c + Homocarnosine_c in the cytosol. Alpha-Aminobutyryl histidine hydrolase (EC 3.4.13.3), encoded by GenBank_aminoacyl__histidine_dipeptidase_Clo1313_0700.
Subsystem: Urea cycle and metabolism of amino groups

- H plus c + NAD_c + 2 Rubredoxin reduced <=> NADH_c + 2 Rubredoxin oxidized in the cytosol. Rubredoxin oxidoreductase (EC 1.18.1.1, 1.18.1.3, 1.18.1.4), encoded by GenBank_FAD__dependent_pyridine_nucleotide__disulfide_oxidoreductase_Clo1313_2033.
- 2 Reducedferredoxin_c + H plus c + NADH_c + 2 NADP_c <=> 2 Oxidizedferredoxin_c + NAD_c + 2 NADPH_c in the cytosol. Ferredoxin:nadp reductase (NFN) (EC 1.18.1.-), encoded by GenBank_oxidoreductase_FAD/NADP__binding_domain_protein_Clo1313_1848.
Subsystem: Energy Metabolism

- H plus c + NADPH_c + Oxidized thioredoxin => NADP_c + Reduced thioredoxin in the cytosol. Thioredoxin reductase (NADPH) (EC 1.8.1.9), encoded by GenBank_FAD__dependent_pyridine_nucleotide__disulfide_oxidoreductase_Clo1313_2617 or GenBank_FAD__dependent_pyridine_nucleotide__disulfide_oxidoreductase_Clo1313_2618.
Subsystem: Oxidative Phosphorylation

- Farnesyldiphosphate_c + Isopentenyl diphosphate c <=> Geranylgeranyl diphosphate c + 2 H plus c + PPi_c in the cytosol. Farnesyltranstransferase (EC 2.5.1.29), encoded by GenBank_Polyprenyl_synthetase_Clo1313_1390.
Subsystem: Cholesterol metabolism

- L Aspartate4 semialdehyde c + Pyruvate_c => Dihydrodipicolinate_c + 2 H2O_c + H plus c in the cytosol. L-Aspartate-4-semialdehyde hydro-lyase (adding pyruvate and cyclizing) (EC 4.2.1.52, 4.3.3.7), encoded by GenBank_dihydrodipicolinate_synthase_Clo1313_1254.
Subsystem: L-lysine biosynthesis I

- 3 Sulfinoalanine c + 2 Oxoglutarate c <=> 3 Sulfinopyruvate c + L Glutamate c in the cytosol. 3-sulfino-alanine transaminase (EC 2.6.1.1), encoded by GenBank_aminotransferase_class_I_and_II_Clo1313_1467 or GenBank_aminotransferase_class_I_and_II_Clo1313_1657.
- 2 L Cysteine c + NAD_c <=> L Cystine c + H plus c + NADH_c in the cytosol. CYSOR (EC 1.8.1.6), no gene assigned.
Subsystem: Cysteine and methionine metabolism

- H2O_c + Indoleacetaldehyde_c + NAD_c <=> 2 H plus c + Indoleacetate_c + NADH_c in the cytosol. Aldehyde dehydrogenase  indole 3 acetaldehyde  NAD (EC 1.2.1.3), encoded by GenBank_Aldehyde_Dehydrogenase_Clo1313_2911.
- 5 Hydroxyindoleacetaldehyde c + H2O_c + NAD_c <=> 5 Hydroxyindoleacetate c + 2 H plus c + NADH_c in the cytosol. 5-Hydroxyindoleacetaldehyde:NAD+ oxidoreductase (EC 1.2.1.3), encoded by GenBank_Aldehyde_Dehydrogenase_Clo1313_2911.
Subsystem: Tryptophan metabolism

- S Adenosylmethioninamine c + Spermidine_c <=> 5 Methylthioadenosine c + H plus c + Spermine_c in the cytosol. Spermine synthase (EC 2.5.1.16, 2.5.1.22), encoded by GenBank_spermidine_synthase_Clo1313_1530.
Subsystem: Urea cycle/amino group metabolism

- ALCTT_c + H plus c => CO2_c + ACTN in the cytosol. Acetolactate decarboxylase (EC 4.1.1.5), no gene assigned.
Subsystem: Carbohydrate Metabolism

- ATP_c + H plus c + Phosphopantetheine_c => Dephospho CoA c + PPi_c in the cytosol. ATP:pantetheine-4'-phosphate adenylyltransferase (EC 2.7.7.3), encoded by GenBank_pantetheine__phosphate_adenylyltransferase_Clo1313_0982.
Subsystem: Cofactor and Prosthetic Group Biosynthesis, Pantothenate and CoA Biosynthesis

- Cephalosporin C + H2O_c => Acetate_c + Deacetylcephalosporin C + H plus c in the cytosol. Cephalosporin-C acetylhdrolase (EC 3.1.1.41), encoded by GenBank_Cephalosporin__C_deacetylase_Clo1313_0613.
Subsystem: Penicillin and cephalosporin biosynthesis

- Hydroxymethylbilane_c => H2O_c + UroporphyrinogenIII_c in the cytosol. Uroporphyrinogen III synthase (EC 4.2.1.75), encoded by GenBank_uroporphyrin__III_C__methyltransferase_Clo1313_0111.
- ATP_c + CobIyrinate diamide c + 2 H plus c => Adenosyl cobyrinate diamide c + Triphosphate_c in the cytosol. Cob(I)yrinic acid a,c-diamide adenosyltransferase (EC 2.5.1.17), encoded by GenBank_ATP:corrinoid_adenosyltransferase_BtuR/CobO/CobP_Clo1313_1251.
Subsystem: Porphyrin and chlorophyll metabolism

- CTP_c + D Tagatose 6 phosphate c => CDP_c + H plus c + D Tagatose 1 6 biphosphate c in the cytosol. Phosphofructokinase (tagatose, CTP) (EC 2.7.1.11), encoded by GenBank_6__phosphofructokinase_Clo1313_0997 or GenBank_phosphofructokinase_Clo1313_1876.
Subsystem: Energy Production and Conversion

- 4 Trimethylammoniobutanal c + H2O_c + NAD_c => gamma butyrobetaine c + 2 H plus c + NADH_c in the cytosol. 4-Trimethylammoniobutanal:NAD+ 1-oxidoreductase (EC 1.2.1.3, 1.2.1.47), encoded by GenBank_Aldehyde_Dehydrogenase_Clo1313_2911.
Subsystem: Lysine degradation

- LacCer + H2O_c <=> Glucocerebroside + Galactose_c in the cytosol. beta-D-Galactosyl-1,4-beta-D-glucosylceramide galactohydrolase (EC 3.2.1.23), encoded by GenBank_glycoside_hydrolase_family_2_sugar_binding_protein_Clo1313_2861.
Subsystem: Sphingolipid metabolism

- ATP_c + Glycine_c + 5 Phosphoribosylamine c => ADP_c + GAR_c + H plus c + Phosphate_c in the cytosol. Phosphoribosylamine---glycine ligase (EC 6.3.4.13), encoded by GenBank_phosphoribosylamine/glycine_ligase_Clo1313_1013.
Subsystem: Purine metabolism (De novo)

- 4 phosphopantothenate c + ATP_c + L Cysteine c => R 4 Phosphopantothenoyl L cysteine c + AMP_c + H plus c + PPi_c in the cytosol. 4'-Phosphopantothenate:L-cysteine ligase (EC 6.3.2.5), encoded by GenBank_phosphopantothenoylcysteine_decarboxylase/phosphopantothenate/cysteine_ligase_Clo1313_0943.
Subsystem: CoA Biosynthesis

- 7 8 Dihydroneopterin 3 triphosphate c => 6 Pyruvoyltetrahydropterin c + Triphosphate_c in the cytosol. 6-pyruvoyltetrahydropterin synthase (EC 4.2.3.12), encoded by GenBank_6__pyruvoyl_tetrahydropterin_synthase_and_hypothetical_protein_Clo1313_0657.
Subsystem: Tetrahydrobiopterin

- 4-Carboxy-4-hydroxy-2-oxoadipate <=> 4-Carboxy-2-hydroxy-cis,cis-muconate + H2O_c in the cytosol. Placeholder (EC 4.2.1.-), encoded by GenBank_polysaccharide_biosynthesis_protein_CapD_Clo1313_2997 or GenBank_polysaccharide_biosynthesis_protein_CapD_Clo1313_0239 or GenBank_polysaccharide_biosynthesis_protein_CapD_Clo1313_2905.
Subsystem: gallate degradation II

- 4 1 D Ribitylamino 5 aminouracil c + 3 4 dihydroxy 2 butanone4 phosphate c => 6 7 Dimethyl 8 1 D ribityllumazine c + 2 H2O_c + Phosphate_c in the cytosol. 6,7-Dimethyl-8-(1-D-ribityl)lumazine:6,7-dimethyl-8-(1-D-ribityl) lumazine 2,3-butanediyltransferase (EC 2.5.1.78), encoded by GenBank_6,7__dimethyl__8__ribityllumazine_synthase_Clo1313_2124.
- FAD_c + H2O_c => AMP_c + FMN_c in the cytosol. FAD diphosphatase (EC 3.6.1.18, 3.6.1.9), encoded by GenBank_MazG_family_protein_Clo1313_0245.
Subsystem: Riboflavin metabolism

- 3-Ketolactose + H2O_c <=> 3-Keto-beta-D-galactose + D Glucose c in the cytosol. 3-Ketolactose galactohydrolase (EC 3.2.1.23), encoded by GenBank_glycoside_hydrolase_family_2_sugar_binding_protein_Clo1313_2861.
Subsystem: lactose degradation II

- 3 4 Dihydroxyphenylethyleneglycol c + NAD_c <=> 3 4 Dihydroxymandelaldehyde c + H plus c + NADH_c in the cytosol. 3,4-Dihydroxyphenylethyleneglycol NAD+ oxidoreductase (EC 1.1.1.1), encoded by GenBank_iron__containing_alcohol_dehydrogenase_Clo1313_1798.
Subsystem: Tyrosine metabolism

- Cyanoglycoside + H2O_c => Cyanohydrin + D Glucose c in the cytosol. Cyanoglycoside glucohydrolase (EC 3.2.1.21), encoded by GenBank_glycoside_hydrolase_family_3_domain_protein_Clo1313_1002 or GenBank_glycoside_hydrolase_family_2_sugar_binding_protein_Clo1313_2861 or GenBank_Beta__glucosidase_Clo1313_0820.
Subsystem: Cyanoamino acid metabolism

- beta D Glucosyl 2 coumarinate c + H2O_c <=> 2 Coumarinate c + D Glucose c in the cytosol. Beta-D-Glucosyl-2-coumarinate glucohydrolase (EC 3.2.1.21), encoded by GenBank_glycoside_hydrolase_family_3_domain_protein_Clo1313_1002 or GenBank_glycoside_hydrolase_family_2_sugar_binding_protein_Clo1313_2861 or GenBank_Beta__glucosidase_Clo1313_0820.
Subsystem: Stilbene, coumarine and lignin biosynthesis

- Parapyruvate <=> 4-Methylene-2-oxoglutarate + H2O_c in the cytosol. R05078 (EC 4.2.1.-), encoded by GenBank_polysaccharide_biosynthesis_protein_CapD_Clo1313_2997 or GenBank_polysaccharide_biosynthesis_protein_CapD_Clo1313_0239 or GenBank_polysaccharide_biosynthesis_protein_CapD_Clo1313_2905.
- 6-Carboxyhex-2-enoyl-CoA + H2O_c <=> 3 Hydroxypimelyl CoA c in the cytosol. Enoyl CoA hydratase bacterial (EC 4.2.1.-), encoded by GenBank_polysaccharide_biosynthesis_protein_CapD_Clo1313_2997 or GenBank_polysaccharide_biosynthesis_protein_CapD_Clo1313_0239 or GenBank_polysaccharide_biosynthesis_protein_CapD_Clo1313_2905.
Subsystem: Benzoate degradation

- 16 ATP_c + 8 Reducedferredoxin_c + 16 H2O_c + N2_c => 16 ADP_c + 8 Oxidizedferredoxin_c + hydrogen gas + 6 H plus c + 2 NH3_c + 16 Phosphate_c in the cytosol. reduced ferredoxin:dinitrogen oxidoreductase (ATP-hydrolysing) (EC 1.18.6.1), encoded by GenBank_oxidoreductase/nitrogenase_component_1_Clo1313_2331 or GenBank_oxidoreductase/nitrogenase_component_1_Clo1313_2332.
Subsystem: Respiration

- 4-Sulfolactone + H2O_c <=> Maleylacetate + H plus c + Sulfite_c in the cytosol. 4-sulfomuconolactone sulfohydrolase (EC 3.1.1.-, 3.1.1.92), encoded by GenBank_esterase/lipase_Clo1313_1073.
- ATP_c + CoA_c + Cyclopropanecarboxylate_c => ADP_c + Cyclopropanecarboxyl CoA c + Phosphate_c in the cytosol. cyclopropanecarboxylate:CoA ligase (EC 6.2.1.-), encoded by GenBank_AMP__dependent_synthetase_and_ligase_Clo1313_2099 or GenBank_AMP__dependent_synthetase_and_ligase_Clo1313_1994 or GenBank_AMP__dependent_synthetase_and_ligase_Clo1313_0677 or GenBank_amino_acid_adenylation_domain_protein_Clo1313_2577.
Subsystem: Aminobenzoate degradation

- NAD_c + 4 Phosphonooxy threonine c <=> 2 Amino 3 oxo 4 phosphonooxybutyrate c + H plus c + NADH_c in the cytosol. 4-hydroxythreonine-4-phosphate dehydrogenase (EC 1.1.1.262), encoded by GenBank_4__hydroxythreonine__4__phosphate_dehydrogenase_Clo1313_1289.
Subsystem: Cofactor biosynthesis: Vitamin B6

- Adenosylcobyric acid c + 1 Aminopropan 2 ol c + ATP_c => Adenosyl cobinamide c + ADP_c + H plus c + Phosphate_c in the cytosol. Adenosylcobinamide-phosphate synthase (EC 6.3.1.10), encoded by GenBank_cobalamin_biosynthesis_protein_CobD_Clo1313_0701.
- Adenosylcobyric acid c + R 1 Aminopropan 2 yl phosphate c + ATP_c + 2 H plus c => Adenosyl cobinamide phosphate c + ADP_c + Phosphate_c in the cytosol. Adenosylcobinamide-phosphate synthase (EC 6.3.1.10), encoded by GenBank_cobalamin_biosynthesis_protein_CobD_Clo1313_0701.
Subsystem: Vitamins and Cofactor Biosynthesis

- Adenosyl cobinamide c + GTP_c + 2 H plus c => Adenosyl cobinamide phosphate c + GDP_c in the cytosol. adenosylcobinamide kinase (EC 2.7.1.156), encoded by GenBank_Adenosylcobinamide__phosphate_guanylyltransferase_Clo1313_0702.
Subsystem: Vitamin B12 metabolism

- 5 Hydroxyferuloyl CoA c + S Adenosyl L methionine c <=> S Adenosyl homocysteine c + H plus c + Sinapoyl CoA c in the cytosol. S-adenosyl-L-methionine:caffeoyl-CoA 3-O-methyltransferase (EC 2.1.1.104), encoded by GenBank_O__methyltransferase_family_3_Clo1313_1206.
Subsystem: Phenylpropanoid biosynthesis

- Methyl ecgonine c + H2O_c => Ecgonine_c + Methanol_c in the cytosol. Ecgonine methyl esterase (EC 3.1.1.-), encoded by GenBank_esterase/lipase_Clo1313_1073.
- ATP_c + CoA_c + Pseudoecgonine_c => AMP_c + cpd09201_c + PPi_c in the cytosol. Pseudoecgonyl-CoA synthase (EC 6.2.1.-), encoded by GenBank_AMP__dependent_synthetase_and_ligase_Clo1313_2099 or GenBank_AMP__dependent_synthetase_and_ligase_Clo1313_1994 or GenBank_AMP__dependent_synthetase_and_ligase_Clo1313_0677 or GenBank_amino_acid_adenylation_domain_protein_Clo1313_2577.
Subsystem: Tropane, piperidine and pyridine alkaloid biosynthesis

- 1,2-Bis(4-hydroxyphenyl)-2-propanol <=> 4,4'-Dihydroxy-alpha-methylstilbene + H2O_c in the cytosol. 1,2-bis(4-hydroxyphenyl)-2-proponol reductase (EC 4.2.1.-), encoded by GenBank_polysaccharide_biosynthesis_protein_CapD_Clo1313_2997 or GenBank_polysaccharide_biosynthesis_protein_CapD_Clo1313_0239 or GenBank_polysaccharide_biosynthesis_protein_CapD_Clo1313_2905.
- 4hp4hob + H2O_c <=> 4 Hydroxybenzoate c + H plus c + Quinol_c in the cytosol. 4-hydroxyphenyl-4-hydroxybenzoate hydrolase (EC 3.1.1.-), encoded by GenBank_esterase/lipase_Clo1313_1073.
Subsystem: Bisphenol degradation

- ATP_c + CoA_c + Adipate + H plus c => AMP_c + Adipyl-CoA + PPi_c in the cytosol. Adipate-CoA ligase (EC 6.2.1.-), encoded by GenBank_AMP__dependent_synthetase_and_ligase_Clo1313_2099 or GenBank_AMP__dependent_synthetase_and_ligase_Clo1313_1994 or GenBank_AMP__dependent_synthetase_and_ligase_Clo1313_0677 or GenBank_amino_acid_adenylation_domain_protein_Clo1313_2577.
Subsystem: Caprolactam degradation

- cyso-sulfur-carrier-protiens (Thi-S) + ATP_c + H plus c => cpd22312_c + PPi_c in the cytosol. ThiS adenylyltransferase sulfur carrier protein (EC 2.7.7.73), encoded by GenBank_UBA/THIF__type_NAD/FAD_binding_protein_Clo1313_0122 or GenBank_thiamine_biosynthesis_protein_ThiF_Clo1313_1629.
- -Cys- + L Cysteine c => L Alanine c + 3-disulfanylalanine residue in the cytosol. Cysteine desulfurase (EC 2.8.1.7), encoded by GenBank_Cysteine_desulfurase_Clo1313_1150 or GenBank_cysteine_desulfurase_NifS_Clo1313_1503.
Subsystem: Cofactor biosynthesis: Thiamine (B1)

- 1 deoxy D xylulose5 phosphate c + 2-ininoacetate + C-terminal Gly-NH-CH(2)-C(O)SH residue <=> 2 H2O_c + H plus c + cyso-sulfur-carrier-protiens (Thi-S) + (2R,5Z)-4-methyl-5-[2-(phosphonatooxy)ethylidene]-2,5-dihydro-1,3-thiazole-2-carboxylate in the cytosol. thiazole synthase (EC 2.8.1.10), encoded by GenBank_thiazole_biosynthesis_family_protein_Clo1313_1631.
Subsystem: thiazole biosynthesis II (aerobic bacteria)

- ATP_c + H plus c + cyso-sulfur-carrier-protiens (Thi-S) <=> PPi_c + Carboxyadenylated-MPT-synthases in the cytosol. [unnamed] (EC 2.7.7.80), encoded by GenBank_UBA/THIF__type_NAD/FAD_binding_protein_Clo1313_0122.
Subsystem: molybdenum cofactor biosynthesis

- NAD_c + UDPglucuronate_c => CO2_c + NADH_c + UDP 4 keto pyranose c in the cytosol. UDP-glucuronate C-4'' decarboxylase (EC 1.1.1.305), no gene assigned.
- L Glutamate c + UDP 4 keto pyranose c => 2 Oxoglutarate c + uridine 5 diphospho c in the cytosol. UDP-4''-ketopentose:UDP-4-amino-4-deoxy-L-arabinose aminotransferase (EC 2.6.1.87), encoded by GenBank_UDP__4__keto__6__deoxy__N__acetylglucosamine_4__aminotransferase_Clo1313_2894.
Subsystem: Lipopolysaccharide Biosynthesis / Recycling

- 3 Oxostearoyl CoA c + H plus c + NADPH_c => 3 Hydroxystearoyl CoA c + NADP_c in the cytosol. very-long-chain 3-oxoacyl-CoA reductase (EC 1.1.1.330, 1.1.1.211, 1.1.1.-), encoded by GenBank_3__oxoacyl__acyl__carrier__protein_reductase_Clo1313_1283 or GenBank_short__chain_dehydrogenase/reductase_SDR_Clo1313_2272.
Subsystem: Fatty acid synthesis

- (2E)-5-Methylhexa-2,4-dienoyl-CoA + H2O_c <=> 3-Hydroxy-5-methylhex-4-enoyl-CoA in the cytosol. 3-hydroxy-5-methylhex-4-enoyl-CoA hydro-lyase (EC 4.2.1.17), encoded by GenBank_Enoyl__CoA_hydratase/isomerase_Clo1313_2312.
Subsystem: Geraniol degradation

- Ribose_c <=> beta-D-Ribofuranose in the cytosol. D-ribose pyranase (EC 5.4.9.62), encoded by GenBank_RbsD_or_FucU_transport_Clo1313_1826.
Subsystem: ribose phosphorylation

- CoM_c + Methanol_c <=> H2O_c + Methyl CoM c in the cytosol. methanol:coenzyme M methyltransferase (EC 2.1.1.90, 2.1.1.-), encoded by GenBank_methyltransferase_MtaA/CmuA_family_Clo1313_0374.
- CoM_c + CH33N_c <=> CH32NH_c + Methyl CoM c in the cytosol. trimethylamine:coenzyme M methyltransferase (EC 2.1.1.-), encoded by GenBank_methyltransferase_MtaA/CmuA_family_Clo1313_0374 or GenBank_methyltransferase_MtaA/CmuA_family_Clo1313_0373 or GenBank_cobalamin_B12__binding_domain_protein_Clo1313_0372.
Subsystem: Methanogenesis

- H4MPT_c + L Serine c <=> Glycine_c + H2O_c + 5 10 Methylenetetrahydromethanopterin c in the cytosol. 5,10-methylenetetrahydromethanopterin:glycine hydroxymethyltransferase (EC 2.1.2.1), encoded by GenBank_Glycine_hydroxymethyltransferase_Clo1313_1155.
Subsystem: Methane metabolism

- H plus c + NADPH_c => hydrogen gas + NADP_c in the cytosol. Bidirectional [NiFe] Hydrogenase (Fe-H2) (EC 1.12.1.3), encoded by GenBank_biotin_and_thiamin_synthesis_associated_Clo1313_1571 or GenBank_small_GTP__binding_protein_Clo1313_2190 or GenBank_Radical_SAM_domain_protein_Clo1313_2531 or GenBank_hydrogenase,_Fe__only_Clo1313_0554 or GenBank_NADH_dehydrogenase_quinone_Clo1313_1882 or GenBank_ferredoxin_Clo1313_1883 or GenBank_hydrogenase,_Fe__only_Clo1313_1881 or GenBank_NADH__quinone_oxidoreductase,_E_subunit_Clo1313_1885.
Subsystem: Hydrogen production

- 2 Iron (Fe3+) + NADH_c => 2 Fe2 plus c + H plus c + NAD_c in the cytosol. Fe2+:NAD+ oxidoreductase; (EC 1.16.1.7), no gene assigned.
Subsystem: iron reduction and absorption

- H plus c + Phenylpyruvate_c => CO2_c + alpha Tolualdehyde c in the cytosol. Phenylpyruvate decarboxylase (EC 4.1.1.43, 4.1.1.-), no gene assigned.
Subsystem: Aromatic Compounds Degradation, Phenylacetyl CoA Catabolom

- D glucose 6 phosphate c + UDP glucose c => Trehalose 6 phosphate c + UDP_c + H plus c in the cytosol. UDP-glucose + D-Glucose 6-phosphate => UDP + Trehalose 6-phosphate (EC 2.4.1.15), no gene assigned.
- UDP glucose c + H2O_c => UMP_c + Glucose 1 phosphate c in the cytosol. Acetylornithine transaminase (EC 3.6.1.45, 3.6.1.8, 3.6.1.9), encoded by GenBank_MazG_family_protein_Clo1313_0245.
Subsystem: Starch and sucrose metabolism

- H plus c + Malonyl CoA c + Palmitoyl CoA c => 3 Oxostearoyl CoA c + CO2_c + CoA_c in the cytosol. 3-oxoacyl-CoA synthase (18:0) (EC 2.3.1.-, 2.3.1.199), no gene assigned.
Subsystem: Biosynthesis of unsaturated fatty acids

- CTP_c + H plus c + Glycerol 3 phosphate c => CDPglycerol_c + PPi_c in the cytosol. Glycerol-3-phosphate cytidylyltransferase (EC 2.7.7.39), no gene assigned.
Subsystem: Teichoic acid biosynthesis

- ATP_c + H2O_c => ADP_c + H plus c + Phosphate_c in the cytosol. ATP maintenance requirement (EC 3.6.3.1, 3.6.1.3, 3.6.1.5, 3.6.1.8, 3.6.3.10, 3.6.3.11, 3.6.3.12, 3.6.3.14, 3.6.1.15, 3.6.3.16, 3.6.3.17, 3.6.3.18, 3.6.3.19, 3.6.3.2, 3.6.3.20, 3.6.3.21, 3.6.3.22, 3.6.3.23, 3.6.3.24, 3.6.3.25, 3.6.3.26, 3.6.3.27, 3.6.3.28, 3.6.3.29, 3.6.3.3, 3.6.3.30, 3.6.3.31, 3.6.3.32, 3.6.3.33, 3.6.3.34, 3.6.3.35, 3.6.3.36, 3.6.3.37, 3.6.3.38, 3.6.3.39, 3.6.3.4, 3.6.3.40, 3.6.3.41, 3.6.3.42, 3.6.3.43, 3.6.3.44, 3.6.3.45, 3.6.3.46, 3.6.3.47, 3.6.3.48, 3.6.3.49, 3.6.3.5, 3.6.3.50, 3.6.3.51, 3.6.3.52, 3.6.3.53, 3.6.3.54, 3.6.3.6, 3.6.3.7, 3.6.3.8, 3.6.3.9, 3.6.4.1, 3.6.4.10, 3.6.4.11, 3.6.4.12, 3.6.4.13, 3.6.4.2, 3.6.4.3, 3.6.4.4, 3.6.4.5, 3.6.4.6, 3.6.4.7, 3.6.4.8, 3.6.4.9, 3.6.1.-), encoded by GenBank_NUDIX_hydrolase_Clo1313_1549 or GenBank_ribosome_small_subunit__dependent_GTPase_A_Clo1313_1662 or GenBank_maf_protein_Clo1313_2144 or GenBank_ribosome_small_subunit__dependent_GTPase_A_Clo1313_2278.
Subsystem: Biomass and maintenance functions

- PPi_c + Sedoheptulose7 phosphate c => H plus c + Phosphate_c + Sedoheptulose 1 7 bisphosphate c in the cytosol. Phosphofructokinase (s7p), encoded by GenBank_6__phosphofructokinase_Clo1313_0997 or GenBank_phosphofructokinase_Clo1313_1876.
Subsystem: sedoheptulose bisphosphate bypass

- D Methionine c <=> L Methionine c in the cytosol. methionine racemase (EC 5.1.1.2), no gene assigned.
Subsystem: Alternate Carbon and Nitrogen source, D Amino acids Metabolism

- formaldehyde + NAD_c + H2O_c => Formate_c + NADH_c + 2 H plus c in the cytosol. Aldehyde dehydrogenase formaldehyde NAD (EC 1.2.1.46), no gene assigned.
Subsystem: Redox Metabolism

- Dethiobiotin_c + L Cysteine c + S Adenosyl L methionine c => L Alanine c + L Methionine c + biotin + 5 Deoxyadenosine c + H plus c in the cytosol. biotin synthase (EC 2.8.1.6), encoded by GenBank_biotin_synthase_Clo1313_2212 or GenBank_Radical_SAM_domain_protein_Clo1313_2531.
Subsystem: Cofactor biosynthesis: Biotin biosynthesis

- H plus c [cytosol] + Na plus e [extracellular space] + 2 Phosphate_c [cytosol] => H2O_c [cytosol] + Na plus c [cytosol] + PPi_c [cytosol]. Inorganic diphosphatase (sodium translocating) (EC 3.6.1.1), encoded by GenBank_Inorganic_diphosphatase_Clo1313_0823.
Subsystem: (aminomethyl)phosphonate degradation

- H plus e [extracellular space] + Phosphate_e [extracellular space] => H plus c [cytosol] + Phosphate_c [cytosol]. inorganic phosphate transporter, encoded by GenBank_phosphate_transporter_Clo1313_0551.
Subsystem: Transport of unknown mechanism